A KEGG organism pathway
Organism: Staphylococcus aureus subsp. aureus VC40 (Prokaryotes > Bacteria > Bacilli > Staphylococcus)
Genes are placed on KEGG's reference pathway by orthology. The organism may not use every step.

[Reaction sequence 1]
(1) Carbamoyl phosphate + L-Ornithine => L-Citrulline. Carbamoyl phosphate + L-Ornithine <=> Orthophosphate + L-Citrulline (R01398, EC 2.1.3.3). Catalysed by ornithine carbamoyltransferase: SAVC_04995, SAVC_12050.
(2) L-Citrulline + L-Aspartate => N-(L-Arginino)succinate. ATP + L-Citrulline + L-Aspartate <=> AMP + Diphosphate + N-(L-Arginino)succinate (R01954, EC 6.3.4.5). Catalysed by argininosuccinate synthase: SAVC_03980.
(3) N-(L-Arginino)succinate => L-Arginine + Fumarate. N-(L-Arginino)succinate <=> Fumarate + L-Arginine (R01086, EC 4.3.2.1). Catalysed by argininosuccinate lyase: SAVC_03975.

[Reaction sequence 2 (genes listed for only part of it)]
(1) Ammonia => L-Glutamine. ATP + L-Glutamate + Ammonia <=> ADP + Orthophosphate + L-Glutamine (R00253, EC 6.3.1.2). Catalysed by glutamine synthetase: SAVC_05740.
(2) L-Glutamine => Carbamoyl phosphate. 2 ATP + L-Glutamine + HCO3- + H2O <=> 2 ADP + Orthophosphate + L-Glutamate + Carbamoyl phosphate (R00575, EC 6.3.5.5). Catalysed by carbamoyl-phosphate synthase large subunit: carB (SAVC_05180); carbamoyl-phosphate synthase small subunit: SAVC_05175.
(3) Carbamoyl phosphate => L-Citrulline. Reaction R01398 (SAVC_04995, SAVC_12050), as in step 1 of reaction sequence 1.
(4) L-Citrulline => N-(L-Arginino)succinate. Reaction R01954 (SAVC_03980), as in step 2 of reaction sequence 1.
(5) N-(L-Arginino)succinate => L-Arginine. Reaction R01086 (SAVC_03975), as in step 3 of reaction sequence 1.
(6) L-Arginine => CO2 + Ammonia. Reaction R13308. No gene is listed for this step.

[Reaction sequence 3 (genes listed for only part of it)]
(1) L-Glutamate => N-Acetyl-L-glutamate. Acetyl-CoA + L-Glutamate <=> CoA + N-Acetyl-L-glutamate (R00259, EC 2.3.1.1). Catalysed by glutamate N-acetyltransferase / amino-acid N-acetyltransferase: argJ (SAVC_00680).
(2) N-Acetyl-L-glutamate => N-Acetyl-L-glutamate 5-phosphate. ATP + N-Acetyl-L-glutamate <=> ADP + N-Acetyl-L-glutamate 5-phosphate (R02649, EC 2.7.2.8). Catalysed by acetylglutamate kinase: SAVC_00675.
(3) N-Acetyl-L-glutamate 5-phosphate => N-Acetyl-L-glutamate 5-semialdehyde. N-Acetyl-L-glutamate 5-semialdehyde + Orthophosphate + NADP+ <=> N-Acetyl-L-glutamate 5-phosphate + NADPH + H+ (R03443, EC 1.2.1.38). Catalysed by N-acetyl-gamma-glutamyl-phosphate reductase: argC (SAVC_00685).
(4) N-Acetyl-L-glutamate 5-semialdehyde => N-Acetylornithine. Reaction R02283. No gene is listed for this step.
(5) N-Acetylornithine <=> L-Ornithine. N-Acetylornithine + L-Glutamate <=> L-Ornithine + N-Acetyl-L-glutamate (R02282, EC 2.3.1.35). Catalysed by glutamate N-acetyltransferase / amino-acid N-acetyltransferase: argJ.

[Further reactions]
  L-Arginine => L-Ornithine + Urea. L-Arginine + H2O <=> L-Ornithine + Urea (R00551, EC 3.5.3.1). Catalysed by arginase: SAVC_09685.
  L-Glutamate <=> Ammonia. L-Glutamate + NAD+ + H2O <=> 2-Oxoglutarate + Ammonia + NADH + H+ (R00243, EC 1.4.1.2). Catalysed by glutamate dehydrogenase: SAVC_03965.
  Ammonia <=> Carbamoyl phosphate. ATP + Ammonia + HCO3- <=> ADP + Carbamoyl phosphate + H2O (R00150, EC 2.7.2.2). Catalysed by carbamate kinase: SAVC_05000, SAVC_12040.
  L-Arginine <=> L-Citrulline. L-Arginine + H2O <=> L-Citrulline + Ammonia (R00552, EC 3.5.3.6). Catalysed by arginine deiminase: SAVC_12055.
  L-Arginine <=> L-Citrulline. 2 L-Arginine + 3 Reduced flavodoxin + 4 Oxygen <=> 2 L-Citrulline + 2 Nitric oxide + 3 Oxidized flavodoxin + 4 H2O (R11711, EC 1.14.14.47). Catalysed by nitric-oxide synthase, bacterial: SAVC_08835.
  L-Glutamine => Ammonia. L-Glutamine + H2O <=> L-Glutamate + Ammonia (R00256, EC 3.5.1.2, 6.3.5.5). Catalysed by carbamoyl-phosphate synthase large subunit: carB; carbamoyl-phosphate synthase small subunit: SAVC_05175; phosphoribosylformylglycinamidine synthase subunit PurQ / glutaminase: SAVC_04505.
  Urea => Ammonia + HCO3-. Urea + 2 H2O <=> HCO3- + 2 Ammonia (R13420, EC 3.5.1.5). Catalysed by urease subunit alpha: ureC (SAVC_10310); urease subunit beta: ureB (SAVC_10305); urease subunit gamma: ureA (SAVC_10300).

Name of this pathway: Arginine biosynthesis - Staphylococcus aureus subsp. aureus VC40
KEGG pathway suv00220
Class: Metabolism > Amino acid metabolism

[Modules complete in this genome]
  Arginine biosynthesis, ornithine => arginine (M00844)
